Butirosin and neomycin biosynthesis in Pseudomonas aeruginosa NCGM2.S1
Subsystem of Path2Models BMID000000142717, a genome-scale metabolic model of Pseudomonas aeruginosa NCGM2.S1. It holds 3 reactions and 3 genes.
The model assigns no subsystems; reactions are grouped by the KEGG pathway of their KEGG reaction, so a group may be only a fragment of its pathway. Arrows are two-way because the pipeline did not curate directions.

1. ATP:D-glucose 6-phosphotransferase (MNXR2720_i), EC 2.7.1.1, 2.7.1.2
   H(+) + beta-D-glucose 6-phosphate(2-) + ADP <=> ATP + D-glucopyranose  (intracellular)
   Genes: NCGM2_4307
   KEGG R00299

2. FMNH2:NADP+ oxidoreductase (MNXR55424_i), EC 1.5.1.-, 1.5.1.29, 1.5.1.38, 1.5.1.39
   2 H(+) + flavin mononucleotide + NADPH <=> FMNH2 + NADP(+)  (intracellular)
   Genes: NCGM2_3366 or NCGM2_4584
   KEGG R05706

3. FMNH2:NAD+ oxidoreductase (MNXR55427_i), EC 1.5.1.-, 1.5.1.29, 1.5.1.39, 1.5.1.41, 1.5.1.42
   2 H(+) + NADH(2-) + flavin mononucleotide <=> FMNH2 + NAD(+)  (intracellular)
   Genes: NCGM2_3366 or NCGM2_4584
   KEGG R05705